AGORA2 Escherichia coli P0304816 3: genome-scale metabolic model of Escherichia coli P0304816 3 (version 2.01)
AGORA2 reconstructs the metabolism of human-associated microbes: drafts from KBase/ModelSEED refined with the DEMETER pipeline (Heinken et al. 2023, PMID 36658342).

The model has 3200 reactions, 2614 metabolites and 927 genes. Metabolites by compartment: cytosol 1502, extracellular space 556, periplasm 556.

Subsystems (reactions, genes):
- Transport, periplasmatic: 1144, 0
- Exchange/demand reaction: 578, 107
- Glycerophospholipid metabolism: 190, 28
- Drug metabolism: 185, 4
- Fatty acid synthesis: 127, 10
- Nucleotide interconversion: 77, 48
- Reactions with no subsystem: 38, 12
- Cell wall biosynthesis: 36, 23
- Arginine and proline metabolism: 35, 29
- Glycolysis/gluconeogenesis: 33, 42
- Lipopolysaccharide biosynthesis: 30, 22
- Valine, leucine, and isoleucine metabolism: 29, 30
- Ubiquinone and other terpenoid-quinone biosynthesis: 28, 17
- Pentose phosphate pathway: 28, 20
- Phenylalanine metabolism: 27, 30
- Citric acid cycle: 25, 33
- Pyruvate metabolism: 24, 35
- Folate metabolism: 24, 19
- Pyrimidine synthesis: 23, 17
- Glycine, serine, alanine, and threonine metabolism: 22, 27
- Methionine and cysteine metabolism: 20, 21
- Vitamin B12 metabolism: 20, 11
- Starch and sucrose metabolism: 20, 14
- Peptide metabolism: 18, 9
- NAD metabolism: 18, 16
- Fructose and mannose metabolism: 18, 20
- Biotin metabolism: 17, 9
- Glyoxylate and dicarboxylate metabolism: 17, 25
- Tyrosine metabolism: 16, 16
- Pentose and glucuronate interconversions: 16, 16
- Terpenoid backbone biosynthesis: 16, 9
- Lysine metabolism: 15, 12
- Purine catabolism: 15, 17
- Thiamine metabolism: 14, 14
- Vitamin B2 metabolism: 14, 13
- Vitamin B6 metabolism: 13, 13
- Aminosugar metabolism: 13, 12
- Purine synthesis: 13, 12
- CoA synthesis: 12, 10
- Histidine metabolism: 12, 9
- Pyrimidine catabolism: 12, 7
- Propanoate metabolism: 11, 14
- Glutamate metabolism: 11, 20
- Tryptophan metabolism: 11, 12
- Galactose metabolism: 11, 11
- Fatty acid oxidation: 10, 7
- Alanine and aspartate metabolism: 10, 13
- Butanoate metabolism: 9, 10
- Heme synthesis: 9, 8
- Glutathione metabolism: 8, 14
- Sulfur metabolism: 8, 10
- Urea cycle: 7, 10
- Ascorbate and aldarate metabolism: 6, 4
- Nitrogen metabolism: 6, 3
- Unassigned: 5, 3
- Nucleotide salvage pathway: 4, 4
- Others: 4, 5
- Cholesterol metabolism: 4, 3
- Bile acid metabolism: 3, 0
- Tetrahydrobiopterin metabolism: 3, 2
- Plant polysaccharide degradation: 3, 1
- Inositol phosphate metabolism: 3, 1
- ROS detoxification: 3, 7
- Aminobenzoate degradation: 2, 2
- Beta-alanine metabolism: 2, 2
- Biosynthesis of siderophore group nonribosomal peptides: 2, 2
- Nucleotide sugar metabolism: 2, 5
- tRNA Charging: 2, 2
- Carbon fixation pathways in prokaryotes: 1, 2
- Benzoate degradation: 1, 0
- Transport, extracellular: 1, 0
- Heparan sulfate degradation: 1, 2
- Miscellaneous: 1, 2
- Squalene and cholesterol synthesis: 1, 1
- Oxidative phosphorylation: 1, 1
- Selenoamino acid metabolism: 1, 1
- Naphthalene degradation: 1, 1